Path2Models BMID000000142325: Galactose metabolism
Organism: Listeria monocytogenes serotype 4a (strain M7)
12 reactions and 18 genes.
The model assigns no subsystems; reactions are grouped by the KEGG pathway of their KEGG reaction, so a group may be only a fragment of its pathway. Arrows are two-way because the pipeline did not curate directions.

reaction | equation | compartment | EC | gene rule | PMID
MNXR34277_i: alpha-D-Glucose 1-phosphate 1,6-phosphomutase | alpha-D-glucose 6-phosphate(2-) <=> alpha-D-glucose 1-phosphate(2-) | intracellular | 5.4.2.10, 5.4.2.2, 5.4.2.5, 5.4.2.6, 5.4.2.8 | LMM7_2517 | -
MNXR37123_i: UTP:alpha-D-glucose-1-phosphate uridylyltransferase | H(+) + diphosphate(3-) + UDP-D-glucose(2-) <=> H(+) + UTP (3-) + alpha-D-glucose 1-phosphate(2-) | intracellular | 2.7.7.9 | LMM7_1108 | -
MNXR59464_i: UTP:D-Tagatose 6-phosphate 1-phosphotransferase | 2 H(+) + D-tagatose 1,6-bisphosphate + UDP <=> UTP (3-) + D-tagatofuranose 6-phosphate(2-) | intracellular | 2.7.1.11 | LMM7_1657 | -
MNXR4173_i: ATP:D-tagatose-6-phosphate 1-phosphotransferase | H(+) + D-tagatose 1,6-bisphosphate + ADP <=> ATP + D-tagatofuranose 6-phosphate(2-) | intracellular | 2.7.1.11, 2.7.1.144, 2.7.1.145, 2.7.1.56 | LMM7_1657 | -
MNXR59463_i: CTP:D-Tagatose 6-phosphate 1-phosphotransferase | 2 H(+) + D-tagatose 1,6-bisphosphate + CDP <=> CTP(3-) + D-tagatofuranose 6-phosphate(2-) | intracellular | 2.7.1.11 | LMM7_1657 | -
MNXR59465_i: ITP:D-Tagatose 6-phosphate 1-phosphotransferase | 2 H(+) + D-tagatose 1,6-bisphosphate + IDP <=> ITP(3-) + D-tagatofuranose 6-phosphate(2-) | intracellular | 2.7.1.11 | LMM7_1657 | -
MNXR14890_i: ATP:alpha-D-glucose 6-phosphotransferase | H(+) + alpha-D-glucose 6-phosphate(2-) + ADP <=> ATP + alpha-D-glucose | intracellular | 2.7.1.1, 2.7.1.2 | LMM7_1424 | -
MNXR14892_i: alpha-D-Glucose 6-phosphate phosphohydrolase | H2O + alpha-D-glucose 6-phosphate(2-) <=> phosphate + alpha-D-glucose | intracellular | 3.1.3.9 | LMM7_1424 | -
MNXR16200_i: Protein-N(pai)-phosphohistidine:sugar N(pai)-phosphotransferase | 2 H(+) + galactitol 1-phosphate + Protein histidine <=> galactitol + Protein N(pi)-phospho-L-histidine | intracellular | 2.7.1.69 | LMM7_0525 or LMM7_0529 or LMM7_0530 or LMM7_2195 or LMM7_2196 or LMM7_2197 or LMM7_2777 or LMM7_2778 or LMM7_2779 | -
MNXR5031_i: D-tagatose 1,6-bisphosphate D-glyceraldehyde-3-phosphate-lyase (glycerone-phosphate-forming) | D-tagatose 1,6-bisphosphate <=> D-glyceraldehyde 3-phosphate + glycerone phosphate | intracellular | 4.1.2.40 | LMM7_0569 | -
MNXR55928_i: sucrose glucohydrolase | sucrose + H2O <=> beta-D-fructofuranose + D-glucopyranose | intracellular | 3.2.1.10, 3.2.1.20, 3.2.1.26, 3.2.1.48 | LMM7_0204 or LMM7_0205 or LMM7_0287 | -
MNXR55998_i: UDP-glucose 4-epimerase | UDP-D-glucose(2-) <=> UDP-alpha-D-galactose | intracellular | 5.1.3.2 | LMM7_2519 | -